Cardiolipin Biosynthesis CL(14:1(9Z)/16:0/20:1(11Z)/22:0) (PW011083)

Organism: Saccharomyces cerevisiae S288C
Source: YMDB

Proteins
Probable 1-acyl-sn-glycerol-3-phosphate acyltransferase (SLC1, YDL052C, P33333); Glycerol-3-phosphate O-acyltransferase 1 (GPT1, YBL011W, P32784); Glycerol-3-phosphate O-acyltransferase 2 (GPT2, YKR067W, P36148); Lysophospholipid acyltransferase (ALE1, YOR175C, Q08548); CDP-diacylglycerol--glycerol-3-phosphate 3-phosphatidyltransferase (PGS1, YCL004W, P25578); Phosphatidate cytidylyltransferase (CDS1, YBR029C, P38221); Cardiolipin synthase (CRD1, YDL142C, Q07560); Lipase 5 (TGL5, YOR081C, Q12043); Lipase 4 (TGL4, YKR089C, P36165); Phosphatidylglycerophosphatase GEP4, mitochondrial (GEP4, YHR100C, P38812); Taz1p (N1NWI7); Cld1p (N1P9W4); Mitochondrial distribution and morphology protein 35 (MDM35, YKL053C-A, O60200); Mitochondrial distribution and morphology protein 10 (MDM10, YAL010C, P18409); Maintenance of mitochondrial morphology protein 1 (MMM1, YLL006W, P41800); Mitochondrial distribution and morphology protein 34 (MDM34, YGL219C, P53083); Phosphatidate cytidylyltransferase, mitochondrial (TAM41, YGR046W, P53230); Protein UPS1, mitochondrial (UPS1, YLR193C, Q05776); Lysophosphatidic acid:oleoyl-CoA acyltransferase 1 (LOA1, YPR139C, Q06508); Mitochondrial distribution and morphology protein 12 (MDM12, YOL009C, Q92328)

Metabolites
Coenzyme A; Glycerol 3-phosphate; Pyrophosphate; LPA(16:0/0:0); Cytidine triphosphate; Palmityl-CoA; Dihydroxyacetone phosphate; Cytidine monophosphate; NADPH; NADP; hexadec-2-enoyl-CoA; palmitoyl-CoA; hydron; water; phosphate; PA(14:1(9Z)/16:0); PA(16:0/16:1(9Z)); CL(14:1(9Z)/16:0/20:1(11Z)/22:0); 1-MLCL(0:0/16:0/16:0/16:0); 2-MLCL(16:0/16:0/16:0/0:0); CDP-DG(14:1(9Z)/16:0); CDP-DG(20:1(11Z)/22:0); PGP(14:1(9Z)/16:0); PG(14:1(9Z)/16:0); Glycerone phosphate

Reactions of these enzymes among the pathway's metabolites
1. PA(14:1(9Z)/16:0) + Hydrogen Ion + Cytidine triphosphate => Pyrophosphate + CDP-DG(14:1(9Z)/16:0); enzyme: Phosphatidate cytidylyltransferase (CDS1), Phosphatidate cytidylyltransferase, mitochondrial (TAM41)
2. CDP-DG(14:1(9Z)/16:0) + Glycerol 3-phosphate => PGP(14:1(9Z)/16:0) + Hydrogen Ion + Cytidine monophosphate; enzyme: CDP-diacylglycerol--glycerol-3-phosphate 3-phosphatidyltransferase (PGS1)
3. PGP(14:1(9Z)/16:0) + Water => Phosphate + PG(14:1(9Z)/16:0); enzyme: Phosphatidylglycerophosphatase GEP4, mitochondrial (GEP4)
4. PG(14:1(9Z)/16:0) + CDP-DG(20:1(11Z)/22:0) => Cytidine monophosphate + Hydrogen Ion + CL(14:1(9Z)/16:0/20:1(11Z)/22:0); enzyme: Cardiolipin synthase (CRD1)
5. CL(14:1(9Z)/16:0/20:1(11Z)/22:0) => 1-MLCL(0:0/16:0/16:0/16:0); enzyme: Cld1p (N1P9W4)
6. 2-MLCL(16:0/16:0/16:0/0:0) => CL(14:1(9Z)/16:0/20:1(11Z)/22:0); enzyme: Taz1p (N1NWI7)